487.517 (emmamglass/PATHGENN): fatty acid beta-oxidation II (peroxisome)
Organism: Neisseria meningitidis
3 reactions and 2 genes.
The model file names no subsystems; reactions are grouped by the subsystem or pathway that their identifiers have in BiGG, VMH, KEGG or MetaCyc, so a group may be only a fragment of its pathway.
The model names genes by KEGG entries, such as sphz:E3D81_05400. These are probably homologs, not this organism's own genes.

1. Acyl-Coa Oxidase (rxn35692_c), EC 1.3.3.6
   Myristoyl-CoA + O2 => H2O2 + (2E)-Tetradecenoyl-CoA  (cytosol)
   Genes: sphz:E3D81_05400

2. Acyl-Coa Oxidase (rxn35691_c), EC 1.3.3.6
   Palmitoyl-CoA + O2 => (2E)-Hexadecenoyl-CoA + H2O2  (cytosol)
   Genes: sphz:E3D81_05400

3. Acyl-Coa Oxidase (rxn35693_c), EC 1.3.3.6
   Hexanoyl-CoA + O2 => (2E)-Hexenoyl-CoA + H2O2  (cytosol)
   Genes: sphz:E3D81_05400 or fnu:FN1424

Genes: sphz:E3D81_05400, fnu:FN1424